Reactions with no subsystem in Saccharomyces cerevisiae S288C (part 1 of 11)
Subsystem of ecYeastGEM_batch (CellFactory-ecYeastGEM) (daiki-ida/FastKnock), a genome-scale metabolic model of Saccharomyces cerevisiae S288C. It holds 2912 reactions and 975 genes.

1. 4-hydroxybenzoate formation
   4-hydroxybenzoyl-CoA + H2O -> 4-hydroxybenzoate + CoA + H+  (mitochondrion)

2. palmitate [cytoplasm] SLIME rxn
   palmitate -> 0.255421 fatty acid backbone + 0.256429 C16:0 chain  (cytoplasm)

3. lipid backbone pseudoreaction
   0.00631964 1-phosphatidyl-1D-myo-inositol backbone + 0.0243107 ergosterol + 0.00622407 ergosterol ester backbone + 0.00135359 fatty acid backbone + 0.00544215 phosphatidyl-L-serine backbone + 0.0235792 phosphatidylcholine backbone + 0.00633701 phosphatidylethanolamine backbone + 0.00627098 triglyceride backbone -> lipid backbone  (cytoplasm)

4. lipid pseudoreaction - merge
   lipid backbone + lipid chain -> lipid  (cytoplasm)

5. biomass pseudoreaction
   56.6883 ATP + 56.6883 H2O + lipid + protein + carbohydrate + RNA + DNA + cofactor + ion -> 56.6883 ADP + biomass + 56.6883 H+ + 56.6883 phosphate  (cytoplasm)

6. lipid chain pseudoreaction
   0.0073947 C16:0 chain + 0.0217019 C16:1 chain + 0.0020726 C18:0 chain + 0.00796243 C18:1 chain -> lipid chain  (cytoplasm)

7. palmitoleate [cytoplasm] SLIME rxn
   palmitoleate -> 0.253405 fatty acid backbone + 0.254413 C16:1 chain  (cytoplasm)

8. stearate [cytoplasm] SLIME rxn
   stearate -> 0.283475 fatty acid backbone + 0.284483 C18:0 chain  (cytoplasm)

9. 5'-nucleotidase (AMP)
   AMP + H2O -> adenosine + phosphate  (cytoplasm)

10. adenosine deaminase (No1)
   adenosine + H+ + H2O + 5.0505e-05 prot_P53909 -> ammonium + inosine  (cytoplasm)
   Genes: AAH1

11. insosine kinase
   ATP + inosine -> ADP + H+ + IMP  (cytoplasm)

12. 5'-nucleotidase (IMP) (No1)
   H2O + IMP + 7.391e-07 prot_Q99312 -> inosine + phosphate  (cytoplasm)
   Genes: ISN1

13. inosine phosphorylase (No1)
   inosine + phosphate + 2.3343e-06 prot_Q05788 -> alpha-D-ribose 1-phosphate(2-) + hypoxanthine  (cytoplasm)
   Genes: PNP1

14. pyrimidine-nucleoside phosphorylase (uracil) (reversible)
   alpha-D-ribose 1-phosphate(2-) + uracil -> phosphate + uridine  (cytoplasm)

15. pyrimidine-nucleoside phosphorylase (uracil)
   phosphate + uridine -> alpha-D-ribose 1-phosphate(2-) + uracil  (cytoplasm)

16. phosphopentomutase (arm)
   alpha-D-ribose 1-phosphate(2-) -> pmet_r_0907  (cytoplasm)
   Genes: PGM1 or PGM2 or PRM15

17. phosphopentomutase (No1)
   1.292e-06 prot_P33401 + pmet_r_0907 -> ribose-5-phosphate  (cytoplasm)
   Genes: PGM1

18. thiazole phosphate synthesis (ribose 5-phosphate)
   H+ + L-cysteine + L-glycine + O-acetyl-L-homoserine + ribose-5-phosphate -> 4-methyl-5-(2-phosphonooxyethyl)thiazole + acetate + ammonium + CO2 + gamma-aminobutyrate + 3 H2O + pyruvate  (cytoplasm)

19. thiamine-phosphate diphosphorylase (No1)
   4-amino-2-methyl-5-diphosphomethylpyrimidine + 4-methyl-5-(2-phosphonooxyethyl)thiazole + H+ + 6.6908e-05 prot_P41835 -> diphosphate + TMP  (cytoplasm)
   Genes: THI6

20. thiamine-phosphate kinase
   ATP + TMP -> ADP + TDP  (cytoplasm)

21. cofactor pseudoreaction
   0.00019 CoA + 1e-05 FAD + 0.00265 NAD + 0.00015 NADH + 0.00057 NADP(+) + 0.0027 NADPH + 0.00099 riboflavin + 1.2e-06 TDP + 6.34e-05 THF + 1e-06 heme a -> cofactor  (cytoplasm)

22. thiamine-diphosphate kinase (No1)
   ATP + TDP + 0.0040258 prot_P35202 -> ADP + thiamine(1+) triphosphate(4-)  (cytoplasm)
   Genes: THI80

23. thiamin phosphatase (No1)
   H2O + TMP + 2.9899e-07 prot_P52290 -> phosphate + thiamine  (cytoplasm)
   Genes: DIA3

24. thiaminase
   H2O + thiamine -> 4-amino-5-hydroxymethyl-2-methylpyrimidine + 5-(2-hydroxyethyl)-4-methylthiazole + H+  (cytoplasm)

25. hydroxymethylpyrimidine kinase (ATP) (arm)
   4-amino-5-hydroxymethyl-2-methylpyrimidine + ATP -> pmet_r_0561  (cytoplasm)
   Genes: THI20 or THI21 or THI22

26. hydroxymethylpyrimidine kinase (ATP) (No1)
   pmet_r_0561 + 0.00064599 prot_Q08224 -> 4-amino-2-methyl-5-phosphomethylpyrimidine + ADP + H+  (cytoplasm)
   Genes: THI20

27. phosphomethylpyrimidine kinase (arm)
   4-amino-2-methyl-5-phosphomethylpyrimidine + ATP -> pmet_r_0903  (cytoplasm)
   Genes: THI20 or THI21 or THI22

28. phosphomethylpyrimidine kinase (No1)
   0.00064599 prot_Q08224 + pmet_r_0903 -> 4-amino-2-methyl-5-diphosphomethylpyrimidine + ADP  (cytoplasm)
   Genes: THI20

29. phosphomethylpyrimidine kinase (No2)
   0.00064599 prot_Q08975 + pmet_r_0903 -> 4-amino-2-methyl-5-diphosphomethylpyrimidine + ADP  (cytoplasm)
   Genes: THI21

30. phosphomethylpyrimidine kinase (No3)
   0.00064599 prot_Q06490 + pmet_r_0903 -> 4-amino-2-methyl-5-diphosphomethylpyrimidine + ADP  (cytoplasm)
   Genes: THI22

31. hydroxymethylpyrimidine kinase (ATP) (No2)
   pmet_r_0561 + 0.00064599 prot_Q08975 -> 4-amino-2-methyl-5-phosphomethylpyrimidine + ADP + H+  (cytoplasm)
   Genes: THI21

32. hydroxymethylpyrimidine kinase (ATP) (No3)
   pmet_r_0561 + 0.00064599 prot_Q06490 -> 4-amino-2-methyl-5-phosphomethylpyrimidine + ADP + H+  (cytoplasm)
   Genes: THI22

33. hydroxyethylthiazole kinase (No1)
   5-(2-hydroxyethyl)-4-methylthiazole + ATP + 6.6908e-05 prot_P41835 -> 4-methyl-5-(2-phosphonooxyethyl)thiazole + ADP + H+  (cytoplasm)
   Genes: THI6

34. thiamine diphosphokinase (No1)
   ATP + thiamine + 0.0040258 prot_P35202 -> AMP + H+ + TDP  (cytoplasm)
   Genes: THI80

35. Carboxylic ester hydrolases
   acetate + H+ + Hydroquinone -> H2O + 4-hydroxyphenyl acetate  (cytoplasm)

36. N-Acyl-Aliphatic-L-Amino Acid Amidohydrolase (reversible)
   acetate + L-methionine -> H2O + N(alpha)-acetyl-L-methionine  (cytoplasm)

37. N-Acyl-Aliphatic-L-Amino Acid Amidohydrolase
   H2O + N(alpha)-acetyl-L-methionine -> acetate + L-methionine  (cytoplasm)

38. acetyl-CoA synthetase (arm)
   acetate + ATP + CoA -> pmet_r_0112  (cytoplasm)
   Genes: ACS1 or ACS2

39. acetyl-CoA synthetase (No1)
   pmet_r_0112 + 4.4516e-06 prot_Q01574 -> acetyl-CoA + AMP + diphosphate  (cytoplasm)
   Genes: ACS1

40. spermidine acetyltransferase
   acetyl-CoA + spermidine -> CoA + H+ + N(1)-acetylspermidine  (cytoplasm)

41. polyamine oxidase (No1)
   H2O + N(1)-acetylspermidine + oxygen + 7.1225e-06 prot_P50264 -> 3-aminopropanal + hydrogen peroxide + N-acetylputrescine  (cytoplasm)
   Genes: FMS1

42. aldehyde dehydrogenase (3-aminopropanal, NAD) (arm)
   3-aminopropanal + H2O + NAD -> pmet_r_0172  (cytoplasm)
   Genes: HFD1 or ALD3 or ALD2

43. aldehyde dehydrogenase (3-aminopropanal, NAD) (No1)
   pmet_r_0172 + 4.1152e-06 prot_Q04458 -> beta-alanine + 2 H+ + NADH  (cytoplasm)
   Genes: HFD1

44. beta-alanine:2-oxoglutarate aminotransferase
   2-oxoglutarate + beta-alanine -> L-glutamate + 3-oxopropanoate  (cytoplasm)

45. 2-aminobutanoate:2-oxoglutarate aminotransferase
   2-oxobutanoate + L-glutamate -> 2-oxoglutarate + 2-aminobutanoate  (cytoplasm)

46. 2-aminobutanoate:2-oxoglutarate aminotransferase (reversible)
   2-oxoglutarate + 2-aminobutanoate -> 2-oxobutanoate + L-glutamate  (cytoplasm)

47. O-Succinyl-L-homoserine succinate-lyase (deaminating; 2-oxobutanoate-forming) (reversible) (arm)
   2-oxobutanoate + ammonium + H+ + succinate -> pmet_r_4274_REV  (cytoplasm)
   Genes: HSU1 or YML082W

48. O-Succinyl-L-homoserine succinate-lyase (deaminating; 2-oxobutanoate-forming) (reversible) (No1)
   2.2957e-06 prot_Q12198 + pmet_r_4274_REV -> H2O + O-succinyl-L-homoserine  (cytoplasm)
   Genes: HSU1

49. O-succinylhomoserine lyase (L-cysteine) (arm)
   L-cysteine + O-succinyl-L-homoserine -> pmet_r_0815  (cytoplasm)
   Genes: HSU1 or YML082W or CYS3

50. O-succinylhomoserine lyase (L-cysteine) (No1)
   pmet_r_0815 + 2.2957e-06 prot_Q12198 -> H+ + L-cystathionine + succinate  (cytoplasm)
   Genes: HSU1

51. cystathionine b-lyase (arm)
   H2O + L-cystathionine -> pmet_r_0308  (cytoplasm)
   Genes: IRC7 or STR3

52. cystathionine b-lyase (No1)
   pmet_r_0308 + 0.00030525 prot_P43623 -> ammonium + L-homocysteine + pyruvate  (cytoplasm)
   Genes: IRC7

53. 5-methyltetrahydropteroyltriglutamate-homocysteine S-methyltransferase (No1)
   5-methyltetrahydropteroyltri-L-glutamic acid + L-homocysteine + 0.00084175 prot_P05694 -> L-methionine + tetrahydropteroyltri-L-glutamic acid  (cytoplasm)
   Genes: MET6

54. methionine adenosyltransferase (arm)
   ATP + H2O + L-methionine -> pmet_r_0726  (cytoplasm)
   Genes: SAM2 or SAM1

55. methionine adenosyltransferase (No1)
   pmet_r_0726 + 3.1458 prot_P19358 -> diphosphate + phosphate + S-adenosyl-L-methionine  (cytoplasm)
   Genes: SAM2

56. cholestenol delta-isomerase, lumped reaction
   oxygen + S-adenosyl-L-methionine + zymosterol -> ergosta-5,7,22,24(28)-tetraen-3beta-ol + H+ + 2 H2O + S-adenosyl-L-homocysteine  (cytoplasm)

57. adenosylhomocysteinase (No1)
   H2O + S-adenosyl-L-homocysteine + 0.00035162 prot_P39954 -> adenosine + L-homocysteine  (cytoplasm)
   Genes: SAH1

58. adenosine kinase (No1)
   adenosine + ATP + 1.0893e-05 prot_P47143 -> ADP + AMP + H+  (cytoplasm)
   Genes: ADO1

59. cystathionine beta-synthase (No1)
   L-homocysteine + L-serine + 1.292e-05 prot_P32582 -> H2O + L-cystathionine  (cytoplasm)
   Genes: CYS4

60. cystathionine g-lyase (No1)
   H2O + L-cystathionine + 0.00015347 prot_P31373 -> 2-oxobutanoate + ammonium + L-cysteine  (cytoplasm)
   Genes: CYS3

61. thiazole phosphate synthesis (xylulose 5-phosphate)
   D-xylulose 5-phosphate + H+ + L-cysteine + L-glycine + O-acetyl-L-homoserine -> 4-methyl-5-(2-phosphonooxyethyl)thiazole + acetate + ammonium + CO2 + gamma-aminobutyrate + 3 H2O + pyruvate  (cytoplasm)

62. 4-aminobutyrate transaminase (No1)
   2-oxoglutarate + gamma-aminobutyrate + 1.8038e-05 prot_P17649 -> L-glutamate + succinic semialdehyde  (cytoplasm)
   Genes: UGA1

63. beta-alanine:2-oxoglutarate aminotransferase (reversible)
   L-glutamate + 3-oxopropanoate -> 2-oxoglutarate + beta-alanine  (cytoplasm)

64. phosphoglycerate dehydrogenase (reversible)
   2-oxoglutarate + H+ + NADH -> NAD + 2-hydroxyglutarate  (cytoplasm)

65. phosphoglycerate dehydrogenase
   NAD + 2-hydroxyglutarate -> 2-oxoglutarate + H+ + NADH  (cytoplasm)

66. aspartate transaminase (No1)
   2-oxoglutarate + L-aspartate + 8.6266e-07 prot_P23542 -> L-glutamate + oxaloacetate  (cytoplasm)
   Genes: AAT2

67. 2-aminoadipate transaminase (arm)
   2-oxoadipic acid + L-glutamate -> pmet_r_0018  (cytoplasm)
   Genes: YER152C or ARO8 or BNA3

68. 2-aminoadipate transaminase (No1)
   pmet_r_0018 + 1.8038e-07 prot_P10356 -> 2-oxoglutarate + L-2-aminoadipate  (cytoplasm)
   Genes: YER152C

69. glutamate dehydrogenase (NADP) (arm)
   2-oxoglutarate + ammonium + H+ + NADPH -> pmet_r_0471  (cytoplasm)
   Genes: GDH3 or GDH1

70. glutamate dehydrogenase (NADP) (No1)
   pmet_r_0471 + 5.2087e-06 prot_P39708 -> H2O + L-glutamate + NADP(+)  (cytoplasm)
   Genes: GDH3

71. 2-keto-4-methylthiobutyrate transamination (arm)
   4-methylthio-2-oxobutanoate + L-glutamate -> pmet_r_0026  (cytoplasm)
   Genes: BAT1 or BAT2 or ARO8 or ARO9

72. 2-keto-4-methylthiobutyrate transamination (No1)
   pmet_r_0026 + 2.584e-07 prot_P38891 -> 2-oxoglutarate + L-methionine  (cytoplasm)
   Genes: BAT1

73. glutamate synthase (NADH2) (No1)
   2-oxoglutarate + H+ + L-glutamine + NADH + 3.9683e-06 prot_Q12680 -> 2 L-glutamate + NAD  (cytoplasm)
   Genes: GLT1

74. dihydrofolate synthase (No1)
   7,8-dihydropteroate + ATP + L-glutamate + 0.022878 prot_Q12676 -> ADP + dihydrofolic acid + H+ + phosphate  (cytoplasm)
   Genes: FOL3

75. dihydrofolate reductase (No1)
   dihydrofolic acid + H+ + NADPH + 4.5612e-06 prot_P07807 -> NADP(+) + THF  (cytoplasm)
   Genes: DFR1

76. 3-Oxopropanoate:NADP+ oxidoreductase (decarboxylating, CoA-acetylating)
   CoA + NADP(+) + 3-oxopropanoate -> acetyl-CoA + CO2 + NADPH  (cytoplasm)

77. Amino-Acid N-Acetyltransferase (reversible)
   acetyl-CoA + L-cysteine -> CoA + H+ + N-acetyl-L-cysteine  (cytoplasm)

78. Amino-Acid N-Acetyltransferase
   CoA + H+ + N-acetyl-L-cysteine -> acetyl-CoA + L-cysteine  (cytoplasm)

79. 2-isopropylmalate synthase (arm)
   3-methyl-2-oxobutanoate + acetyl-CoA + H2O -> pmet_r_0024  (cytoplasm)
   Genes: LEU4 or LEU9

80. 2-isopropylmalate synthase (No1)
   pmet_r_0024 + 2.0143e-05 prot_P06208 -> 2-isopropylmalate + CoA + H+  (cytoplasm)
   Genes: LEU4

81. 2-isopropylmalate hydratase (reversible) (No1)
   2-isopropylmalate + 2.9965e-05 prot_P07264 -> 2-isopropylmaleic acid + H2O  (cytoplasm)
   Genes: LEU1

82. 2-isopropylmalate hydratase (No1)
   2-isopropylmaleic acid + H2O + 2.9965e-05 prot_P07264 -> 2-isopropylmalate  (cytoplasm)
   Genes: LEU1

83. 3-isopropylmalate dehydratase (reversible) (No1)
   2-isopropylmaleic acid + H2O + 2.9965e-05 prot_P07264 -> (2R,3S)-3-isopropylmalate  (cytoplasm)
   Genes: LEU1

84. 3-isopropylmalate 3-methyltransferase (No1)
   (2R,3S)-3-isopropylmalate + S-adenosyl-L-methionine + 3.9683e-05 prot_P32643 -> 3-hydroxy-2-isopropyl-4-methoxy-4-oxobutanoate + S-adenosyl-L-homocysteine  (cytoplasm)
   Genes: TMT1

85. Cytochrome c lysine N-methyltransferase 1 (EC 2.1.1.59) (reversible) (No1)
   H+ + S-adenosyl-L-homocysteine + [cytochrome c]-N6-methyl-L-lysine + 1.4686 prot_P38818 -> S-adenosyl-L-methionine + [cytochrome c]-L-lysine  (cytoplasm)
   Genes: CTM1

86. adenosylmethionine decarboxylase (No1)
   H+ + S-adenosyl-L-methionine + 0.0001634 prot_P21182 -> CO2 + S-adenosylmethioninamine  (cytoplasm)
   Genes: SPE2

87. spermidine synthase (No1)
   putrescine + S-adenosylmethioninamine + 0.0001462 prot_Q12074 -> 5'-S-methyl-5'-thioadenosine + H+ + spermidine  (cytoplasm)
   Genes: SPE3

88. 5'-methylthioadenosine phosphorylase (No1)
   5'-S-methyl-5'-thioadenosine + phosphate + 0.0010684 prot_Q07938 -> adenine + S-methyl-5-thio-alpha-D-ribose 1-phosphate  (cytoplasm)
   Genes: MEU1

89. adenine deaminase (No1)
   adenine + H+ + H2O + 5.0505e-05 prot_P53909 -> ammonium + hypoxanthine  (cytoplasm)
   Genes: AAH1

90. hypoxanthine phosphoribosyltransferase (Hypoxanthine) (No1)
   hypoxanthine + PRPP + 0.00010684 prot_Q04178 -> diphosphate + IMP  (cytoplasm)
   Genes: HPT1

91. adenylosuccinate synthase (No1)
   GTP + IMP + L-aspartate + 5.0505e-05 prot_P80210 -> adenylo-succinate + GDP + 2 H+ + phosphate  (cytoplasm)
   Genes: ADE12

92. adenylosuccinate lyase (No1)
   adenylo-succinate + 3.7037e-05 prot_Q05911 -> AMP + fumarate  (cytoplasm)
   Genes: ADE13

93. fumarase, cytoplasmic (No1)
   fumarate + H2O + 2.6838e-07 prot_P08417 -> (S)-malate  (cytoplasm)
   Genes: FUM1

94. malate dehydrogenase, cytoplasmic (No1)
   (S)-malate + NAD + 1.5432e-05 prot_P22133 -> H+ + NADH + oxaloacetate  (cytoplasm)
   Genes: MDH2

95. 3-oxalomalate glyoxylate-lyase (oxaloacetate-forming) (reversible)
   glyoxylate + oxaloacetate -> 3-oxalomalate(3-)  (cytoplasm)

96. 3-oxalomalate glyoxylate-lyase (oxaloacetate-forming)
   3-oxalomalate(3-) -> glyoxylate + oxaloacetate  (cytoplasm)

97. malate/beta-methylmalate synthase
   glyoxylate + H2O + propionyl-CoA -> CoA + H+ + (2R,3S)-3-methylmalate  (cytoplasm)

98. (2R,3S)-3-methylmalate:NAD+ oxidoreductase
   NAD + (2R,3S)-3-methylmalate -> 2-oxobutanoate + CO2 + NADH  (cytoplasm)

99. seed:rxn00681 (reversible)
   glyoxylate + 3 H+ + propionyl-CoA -> 2-hydroxyglutarate  (cytoplasm)

100. seed:rxn00681
   2-hydroxyglutarate -> glyoxylate + 3 H+ + propionyl-CoA  (cytoplasm)

101. alanine glyoxylate aminotransferase (No1)
   glyoxylate + L-alanine + 2.1204e-06 prot_P43567 -> L-glycine + pyruvate  (cytoplasm)
   Genes: AGX1

102. glutathione synthetase (No1)
   ATP + L-gamma-glutamyl-L-cysteine + L-glycine + 2.1368e-05 prot_Q08220 -> ADP + glutathione + H+ + phosphate  (cytoplasm)
   Genes: GSH2

103. formaldehyde dehydrogenase (No1)
   formaldehyde + glutathione + NAD + 0.00021701 prot_P32771 -> H+ + NADH + S-formylglutathione  (cytoplasm)
   Genes: SFA1

104. S-formylglutathione hydralase (No1)
   H2O + S-formylglutathione + 9.7466e-06 prot_P40363 -> formate + glutathione + H+  (cytoplasm)
   Genes: YJL068C

105. formate dehydrogenase (No1)
   formate + NAD + 8.9606e-06 prot_Q08911 -> CO2 + NADH  (cytoplasm)
   Genes: FDH1

106. formate-tetrahydrofolate ligase (No1)
   ATP + formate + THF + 4.5687e-05 prot_P07245 -> 10-formyl-THF + ADP + phosphate  (cytoplasm)
   Genes: ADE3

107. L-tyrosine N-formyltransferase
   10-formyl-THF + L-tyrosine -> H+ + N-formyl-L-tyrosine + THF  (cytoplasm)
   Genes: DIT1

108. N-formyltyrosine oxidase (No1)
   H+ + 2 N-formyl-L-tyrosine + NADPH + 0.00010808 prot_P21595 + 0.00010808 prot_P21623 -> N,N'-diformyldityrosine + NADP(+)  (cytoplasm)
   Genes: DIT2 and DIT1

109. (R)-2,3-Dihydroxy-3-methylbutanoate:NADP+ oxidoreductase (isomerizing)
   NADP(+) + (R)-2,3-dihydroxy-3-methylbutanoate -> H+ + NADPH + 3-hydroxy-3-methyl-2-oxobutanoate  (cytoplasm)

110. (R)-2,3-Dihydroxy-3-methylbutanoate:NADP+ oxidoreductase (isomerizing) (reversible)
   H+ + NADPH + 3-hydroxy-3-methyl-2-oxobutanoate -> NADP(+) + (R)-2,3-dihydroxy-3-methylbutanoate  (cytoplasm)

111. (R)-2,3-dihydroxy-3-methylbutanoate:NADP+ oxidoreductase (isomerizing)
   NADP(+) + (R)-2,3-dihydroxy-3-methylbutanoate -> H+ + NADPH + (2S)-2-acetolactate  (cytoplasm)

112. (R)-2,3-dihydroxy-3-methylbutanoate:NADP+ oxidoreductase (isomerizing) (reversible)
   H+ + NADPH + (2S)-2-acetolactate -> NADP(+) + (R)-2,3-dihydroxy-3-methylbutanoate  (cytoplasm)

113. Xylitol:NADP+ 4-oxidoreductase (L-xylulose-forming) (reversible)
   NADP(+) + xylitol -> H+ + NADPH + L-xylulose  (cytoplasm)

114. Xylitol:NADP+ 4-oxidoreductase (L-xylulose-forming)
   H+ + NADPH + L-xylulose -> NADP(+) + xylitol  (cytoplasm)

115. aldehyde dehydrogenase (acetaldehyde, NADP) (No1)
   acetaldehyde + H2O + NADP(+) + 1.2626e-05 prot_P54115 -> acetate + 2 H+ + NADPH  (cytoplasm)
   Genes: ALD6

116. aldehyde dehydrogenase (indole-3-acetaldehyde, NADP) (No1)
   H2O + indol-3-ylacetaldehyde + NADP(+) + 1.2626e-05 prot_P54115 -> 2 H+ + indole-3-acetate + NADPH  (cytoplasm)
   Genes: ALD6

117. Indole-3-acetamide amidohydrolase (reversible) (No1)
   ammonium + indole-3-acetate + 3.8495e-08 prot_P22580 -> H2O + (Indol-3-yl)acetamide  (cytoplasm)
   Genes: AMD2

118. Indole-3-acetamide amidohydrolase (No1)
   H2O + (Indol-3-yl)acetamide + 3.8495e-08 prot_P22580 -> ammonium + indole-3-acetate  (cytoplasm)
   Genes: AMD2

119. C-3 sterol dehydrogenase (No1)
   NADP(+) + zymosterol intermediate 1c + 2.3304e-08 prot_P53199 -> CO2 + H+ + NADPH + zymosterol intermediate 2  (cytoplasm)
   Genes: ERG26

120. C-3 sterol keto reductase (zymosterol) (No1)
   H+ + NADPH + zymosterol intermediate 2 + 0.00038052 prot_Q12452 -> NADP(+) + zymosterol  (cytoplasm)
   Genes: ERG27

121. D-arabinose 1-dehydrogenase (NADP) (No1)
   D-arabinose + NADP(+) + 1.1871e-07 prot_P38115 -> D-arabinono-1,4-lactone + H+ + NADPH  (cytoplasm)
   Genes: ARA1

122. D-arabinono-1,4-lactone oxidase (No1)
   D-arabinono-1,4-lactone + oxygen + 1.3291e-05 prot_P54783 -> dehydro-D-arabinono-1,4-lactone + hydrogen peroxide  (cytoplasm)
   Genes: ALO1

123. D-arabinono-1,4-lactone oxidase (reversible) (No1)
   dehydro-D-arabinono-1,4-lactone + hydrogen peroxide + 1.3291e-05 prot_P54783 -> D-arabinono-1,4-lactone + oxygen  (cytoplasm)
   Genes: ALO1

124. glucose 6-phosphate dehydrogenase (No1)
   D-glucose 6-phosphate + NADP(+) + 4.3897e-07 prot_P11412 -> 6-O-phosphono-D-glucono-1,5-lactone + H+ + NADPH  (cytoplasm)
   Genes: ZWF1

125. 6-phosphogluconolactonase (arm)
   6-O-phosphono-D-glucono-1,5-lactone + H2O -> pmet_r_0091  (cytoplasm)
   Genes: SOL4 or SOL3

126. 6-phosphogluconolactonase (No1)
   pmet_r_0091 + 2.7778e-05 prot_P53315 -> 6-phospho-D-gluconate + H+  (cytoplasm)
   Genes: SOL4

127. ATP:D-Gluconate 6-phosphotransferase
   6-phospho-D-gluconate + ADP + H+ -> ATP + D-gluconate  (cytoplasm)

128. ATP:D-Gluconate 6-phosphotransferase (No1)
   ATP + D-gluconate + 2.924e-05 prot_Q03786 -> 6-phospho-D-gluconate + ADP + H+  (cytoplasm)
   Genes: YDR248C

129. 6-phosphogluconate phosphatase
   6-phospho-D-gluconate -> phosphate + D-gluconate  (cytoplasm)

130. phosphogluconate dehydrogenase (arm)
   6-phospho-D-gluconate + NADP(+) -> pmet_r_0889  (cytoplasm)
   Genes: GND2 or GND1

131. phosphogluconate dehydrogenase (No1)
   pmet_r_0889 + 7.6313e-06 prot_P53319 -> CO2 + D-ribulose 5-phosphate + NADPH  (cytoplasm)
   Genes: GND2

132. 3,4-dihydroxy-2-butanone-4-phosphate synthase (No1)
   D-ribulose 5-phosphate + 3.9683e-05 prot_Q99258 -> 2-hydroxy-3-oxobutyl phosphate + formate + H+  (cytoplasm)
   Genes: RIB3

133. riboflavin synthase (No1)
   2-hydroxy-3-oxobutyl phosphate + 5-amino-6-(D-ribitylamino)uracil + 1.2025e-05 prot_P50861 -> 6,7-dimethyl-8-(1-D-ribityl)lumazine + 2 H2O + phosphate  (cytoplasm)
   Genes: RIB4

134. riboflavin synthase (No1)
   2 6,7-dimethyl-8-(1-D-ribityl)lumazine + 0.020576 prot_P38145 -> 5-amino-6-(D-ribitylamino)uracil + riboflavin  (cytoplasm)
   Genes: RIB5

135. riboflavin kinase (No1)
   ATP + riboflavin + 0.0027778 prot_Q03778 -> ADP + FMN + H+  (cytoplasm)
   Genes: FMN1

136. FMN adenylyltransferase (No1)
   ATP + FMN + H+ + 0.33548 prot_P38913 -> diphosphate + FAD  (cytoplasm)
   Genes: FAD1

137. FMN reductase (No1)
   FMN + H+ + NADH + 1.4775e-05 prot_Q07923 -> FMNH2 + NAD  (cytoplasm)
   Genes: LOT6

138. FMNH2-dependent alkanesulfonate monooxygenase
   FMNH2 + oxygen + 2-hydroxyethane-1-sulfonate -> FMN + glycolaldehyde + H+ + H2O + sulphite  (cytoplasm)

139. FMN reductase (No1)
   FMN + H+ + NADPH + 4.0026e-07 prot_Q07923 -> FMNH2 + NADP(+)  (cytoplasm)
   Genes: LOT6

140. fumarate reductase (FMN) (No1)
   FMNH2 + fumarate + 1.8038e-05 prot_P32614 -> FMN + succinate  (cytoplasm)
   Genes: FRD1

141. riboflavin-5-phosphate phosphohydrolase (No1)
   FMN + H2O + 2.9899e-07 prot_P52290 -> phosphate + riboflavin  (cytoplasm)
   Genes: DIA3

142. riboflavin-5-phosphate phosphohydrolase (reversible) (No1)
   phosphate + riboflavin + 2.9899e-07 prot_P52290 -> FMN + H2O  (cytoplasm)
   Genes: DIA3

143. fumarate reductase (FMN) (reversible) (No1)
   FMN + succinate + 1.8038e-05 prot_P32614 -> FMNH2 + fumarate  (cytoplasm)
   Genes: FRD1

144. ethylnitronate:oxygen 2-oxidoreductase (nitrite-forming) (No1)
   FMNH2 + oxygen + Ethylnitronate + 4.8733e-06 prot_P47177 -> acetaldehyde + FMN + 2 H+ + H2O + Nitrite  (cytoplasm)
   Genes: YJR149W

145. acetaldehyde condensation (arm)
   2 acetaldehyde -> pmet_r_0095  (cytoplasm)
   Genes: PDC6 or PDC1 or PDC5

146. acetaldehyde condensation (No1)
   4.4803e-06 prot_P26263 + pmet_r_0095 -> (R)-acetoin  (cytoplasm)
   Genes: PDC6

147. (R)-Acetoin:NAD+ oxidoreductase (No1)
   (R)-acetoin + NAD + 1.8519e-06 prot_P39713 -> H+ + NADH + diacetyl  (cytoplasm)
   Genes: BDH2

148. (R)-Acetoin:NAD+ oxidoreductase (reversible) (No1)
   H+ + NADH + diacetyl + 1.5347e-05 prot_P39713 -> (R)-acetoin + NAD  (cytoplasm)
   Genes: BDH2

149. (R,R)-butanediol dehydrogenase (reversible) (No1)
   (R)-acetoin + H+ + NADH + 1.8519e-06 prot_P39714 -> (R,R)-2,3-butanediol + NAD  (cytoplasm)
   Genes: BDH1

150. (R,R)-butanediol dehydrogenase (No1)
   (R,R)-2,3-butanediol + NAD + 1.2298e-07 prot_P39714 -> (R)-acetoin + H+ + NADH  (cytoplasm)
   Genes: BDH1

151. acetaldehyde condensation (No2)
   4.4803e-06 prot_P06169 + pmet_r_0095 -> (R)-acetoin  (cytoplasm)
   Genes: PDC1

152. acetaldehyde condensation (No3)
   4.4803e-06 prot_P16467 + pmet_r_0095 -> (R)-acetoin  (cytoplasm)
   Genes: PDC5

153. pyruvate decarboxylase (acetoin-forming) (arm)
   acetaldehyde + H+ + pyruvate -> pmet_r_0960  (cytoplasm)
   Genes: PDC6 or PDC1 or PDC5

154. pyruvate decarboxylase (acetoin-forming) (No1)
   4.4803e-06 prot_P26263 + pmet_r_0960 -> (R)-acetoin + CO2  (cytoplasm)
   Genes: PDC6

155. pyruvate decarboxylase (acetoin-forming) (No2)
   1.91571e-06 prot_P06169 + pmet_r_0960 -> (R)-acetoin + CO2  (cytoplasm)
   Genes: PDC1

156. pyruvate decarboxylase (acetoin-forming) (No3)
   4.4803e-06 prot_P16467 + pmet_r_0960 -> (R)-acetoin + CO2  (cytoplasm)
   Genes: PDC5

157. alcohol dehydrogenase, (acetaldehyde to ethanol) (arm)
   acetaldehyde + H+ + NADH -> pmet_r_2115  (cytoplasm)
   Genes: ADH5 or ADH1

158. alcohol dehydrogenase, (acetaldehyde to ethanol) (No1)
   9.8155e-07 prot_P38113 + pmet_r_2115 -> ethanol + NAD  (cytoplasm)
   Genes: ADH5

159. alcohol acetyltransferase (ethanol) (arm)
   acetyl-CoA + ethanol -> pmet_r_0159  (cytoplasm)
   Genes: ATF2 or ATF1

160. alcohol acetyltransferase (ethanol) (No1)
   7.1408e-08 prot_P53296 + pmet_r_0159 -> CoA + ethyl acetate  (cytoplasm)
   Genes: ATF2

161. ethyl acetate-hydrolyzing esterase (No1)
   ethyl acetate + H2O + 0.0011478 prot_P41734 -> acetate + ethanol + H+  (cytoplasm)
   Genes: IAH1

162. alcohol dehydrogenase (ethanol to acetaldehyde) (No1)
   ethanol + NAD + 1.9425e-06 prot_P00331 -> acetaldehyde + H+ + NADH  (cytoplasm)
   Genes: ADH2

163. acetaldehyde dehydrogenase (arm)
   acetaldehyde + H2O + NAD -> pmet_r_2116  (cytoplasm)
   Genes: HFD1 or ALD2 or ALD5 or ALD4

164. acetaldehyde dehydrogenase (No1)
   1.41e-05 prot_Q04458 + pmet_r_2116 -> acetate + H+ + NADH  (cytoplasm)
   Genes: HFD1

165. acetaldehyde dehydrogenase (No2)
   8.7627e-06 prot_P47771 + pmet_r_2116 -> acetate + H+ + NADH  (cytoplasm)
   Genes: ALD2

166. acetaldehyde dehydrogenase (No3)
   7.7375e-06 prot_P40047 + pmet_r_2116 -> acetate + H+ + NADH  (cytoplasm)
   Genes: ALD5

167. acetaldehyde dehydrogenase (No4)
   7.7375e-06 prot_P46367 + pmet_r_2116 -> acetate + H+ + NADH  (cytoplasm)
   Genes: ALD4

168. ethylnitronate:oxygen 2-oxidoreductase (nitrite-forming) (reversible) (No1)
   acetaldehyde + FMN + 2 H+ + H2O + Nitrite + 4.3403e-08 prot_P47177 -> FMNH2 + oxygen + Ethylnitronate  (cytoplasm)
   Genes: YJR149W

169. alcohol acetyltransferase (ethanol) (No2)
   7.1408e-08 prot_P40353 + pmet_r_0159 -> CoA + ethyl acetate  (cytoplasm)
   Genes: ATF1

170. alcohol dehydrogenase, (acetaldehyde to ethanol) (No2)
   3.0864e-07 prot_P00330 + pmet_r_2115 -> ethanol + NAD  (cytoplasm)
   Genes: ADH1

171. dihydoorotic acid dehydrogenase (No1)
   (S)-dihydroorotate + fumarate + 3.268e-05 prot_P28272 -> orotate + succinate  (cytoplasm)
   Genes: URA1

172. orotate phosphoribosyltransferase (reversible) (arm)
   orotate + PRPP -> pmet_r_0820_REV  (cytoplasm)
   Genes: URA5 or URA10

173. orotate phosphoribosyltransferase (reversible) (No1)
   2.572e-05 prot_P13298 + pmet_r_0820_REV -> diphosphate + orotidine 5'-(dihydrogen phosphate)  (cytoplasm)
   Genes: URA5

174. orotate phosphoribosyltransferase (arm)
   diphosphate + orotidine 5'-(dihydrogen phosphate) -> pmet_r_0820  (cytoplasm)
   Genes: URA5 or URA10

175. orotate phosphoribosyltransferase (No1)
   pmet_r_0820 + 0.00021368 prot_P13298 -> orotate + PRPP  (cytoplasm)
   Genes: URA5

176. adenine phosphoribosyltransferase (arm)
   adenine + PRPP -> pmet_r_0139  (cytoplasm)
   Genes: APT2 or APT1

177. adenine phosphoribosyltransferase (No1)
   pmet_r_0139 + 9.9206e-05 prot_P36973 -> AMP + diphosphate  (cytoplasm)
   Genes: APT2

178. adenine phosphoribosyltransferase (No2)
   pmet_r_0139 + 9.9206e-05 prot_P49435 -> AMP + diphosphate  (cytoplasm)
   Genes: APT1

179. anthranilate phosphoribosyltransferase (No1)
   anthranilate + PRPP + 9.5785e-05 prot_P07285 -> diphosphate + N-(5-phospho-beta-D-ribosyl)anthranilate  (cytoplasm)
   Genes: TRP4

180. phosphoribosylanthranilate isomerase (No1)
   N-(5-phospho-beta-D-ribosyl)anthranilate + 4.0258e-06 prot_P00912 -> 1-(2-carboxyphenylamino)-1-deoxy-D-ribulose 5-phosphate  (cytoplasm)
   Genes: TRP1

181. indole-3-glycerol-phosphate synthase (No1)
   1-(2-carboxyphenylamino)-1-deoxy-D-ribulose 5-phosphate + H+ + 2.5025e-05 prot_P00937 -> 1-C-(indol-3-yl)glycerol 3-phosphate + CO2 + H2O  (cytoplasm)
   Genes: TRP3

182. tryptophan synthase (indoleglycerol phosphate) (No1)
   1-C-(indol-3-yl)glycerol 3-phosphate + L-serine + 3.58076e-07 prot_P00931 -> glyceraldehyde 3-phosphate + H2O + L-tryptophan  (cytoplasm)
   Genes: TRP5

183. glyceraldehyde-3-phosphate dehydrogenase (arm)
   glyceraldehyde 3-phosphate + NAD + phosphate -> pmet_r_0486  (cytoplasm)
   Genes: TDH3 or TDH1 or TDH2

184. glyceraldehyde-3-phosphate dehydrogenase (No1)
   pmet_r_0486 + 3.0525e-05 prot_P00359 -> 1,3-bisphospho-D-glycerate + H+ + NADH  (cytoplasm)
   Genes: TDH3

185. diphosphoglyceromutase (No1)
   1,3-bisphospho-D-glycerate + 4.8225e-07 prot_P00950 -> 2,3-bisphospho-D-glyceric acid + H+  (cytoplasm)
   Genes: GPM1

186. diphosphoglyceromutase (reversible) (No1)
   2,3-bisphospho-D-glyceric acid + H+ + 4.8225e-07 prot_P00950 -> 1,3-bisphospho-D-glycerate  (cytoplasm)
   Genes: GPM1

187. phosphoglycerate kinase (No1)
   1,3-bisphospho-D-glycerate + ADP + 5.1757e-07 prot_P00560 -> 3-phosphonato-D-glycerate(3-) + ATP  (cytoplasm)
   Genes: PGK1

188. phosphoglycerate dehydrogenase (arm)
   3-phosphonato-D-glycerate(3-) + NAD -> pmet_r_0891  (cytoplasm)
   Genes: SER3 or SER33

189. phosphoglycerate dehydrogenase (No1)
   pmet_r_0891 + 8.9318e-07 prot_P40054 -> 3-phospho-hydroxypyruvate + H+ + NADH  (cytoplasm)
   Genes: SER3

190. phosphoserine transaminase (No1)
   3-phospho-hydroxypyruvate + L-glutamate + 0.00011156 prot_P33330 -> 2-oxoglutarate + 3-phospho-serine  (cytoplasm)
   Genes: SER1

191. isoleucine transaminase (No1)
   2-oxoglutarate + L-isoleucine + 2.584e-07 prot_P47176 -> (S)-3-methyl-2-oxopentanoate + L-glutamate  (cytoplasm)
   Genes: BAT2

192. 3-methyl-2-oxopentanoate decarboxylase (arm)
   (S)-3-methyl-2-oxopentanoate + H+ -> pmet_r_0064  (cytoplasm)
   Genes: THI3 or PDC6 or PDC1 or PDC5

193. 3-methyl-2-oxopentanoate decarboxylase (No1)
   pmet_r_0064 + 0.001462 prot_Q07471 -> 2-methylbutanal + CO2  (cytoplasm)
   Genes: THI3

194. aldehyde dehydrogenase (2-methylbutanol, NAD) (arm)
   2-methylbutanal + H+ + NADH -> pmet_r_0166  (cytoplasm)
   Genes: ADH5 or SFA1 or ADH1

195. aldehyde dehydrogenase (2-methylbutanol, NAD) (No1)
   pmet_r_0166 + 3.1281e-05 prot_P38113 -> 2-methylbutanol + NAD  (cytoplasm)
   Genes: ADH5

196. alcohol acetyltransferase (2-methylbutanol) (arm)
   2-methylbutanol + acetyl-CoA -> pmet_r_0158  (cytoplasm)
   Genes: ATF2 or ATF1

197. alcohol acetyltransferase (2-methylbutanol) (No1)
   pmet_r_0158 + 7.1408e-08 prot_P53296 -> 2-methylbutyl acetate + CoA  (cytoplasm)
   Genes: ATF2

198. alcohol acetyltransferase (2-methylbutanol) (No2)
   pmet_r_0158 + 7.1408e-08 prot_P40353 -> 2-methylbutyl acetate + CoA  (cytoplasm)
   Genes: ATF1

199. aldehyde dehydrogenase (2-methylbutanol, NAD) (No2)
   pmet_r_0166 + 8.0515e-06 prot_P32771 -> 2-methylbutanol + NAD  (cytoplasm)
   Genes: SFA1

200. aldehyde dehydrogenase (2-methylbutanol, NAD) (No3)
   pmet_r_0166 + 3.0864e-07 prot_P00330 -> 2-methylbutanol + NAD  (cytoplasm)
   Genes: ADH1

201. aldehyde dehydrogenase (2-methylbutanol, NADP) (arm)
   2-methylbutanal + H+ + NADPH -> pmet_r_0168  (cytoplasm)
   Genes: ADH7 or YPR1 or ADH6

202. aldehyde dehydrogenase (2-methylbutanol, NADP) (No1)
   pmet_r_0168 + 4.2735e-05 prot_P25377 -> 2-methylbutanol + NADP(+)  (cytoplasm)
   Genes: ADH7

203. glycerol dehydrogenase (NADP-dependent) (No1)
   glycerol + NADP(+) + 0.000541477 prot_P14065 -> glycerone + H+ + NADPH  (cytoplasm)
   Genes: GCY1

204. dihydroxyacetone kinase (arm)
   ATP + glycerone -> pmet_r_0354  (cytoplasm)
   Genes: DAK2 or DAK1

205. dihydroxyacetone kinase (No1)
   pmet_r_0354 + 1.1564e-05 prot_P43550 -> ADP + dihydroxyacetone phosphate + H+  (cytoplasm)
   Genes: DAK2

206. methylglyoxal synthase
   dihydroxyacetone phosphate -> methylglyoxal + phosphate  (cytoplasm)

207. L-lactaldehyde:NADP+ 1-oxidoreductase (arm)
   H+ + methylglyoxal + NADPH -> pmet_r_0688  (cytoplasm)
   Genes: GRE3 or GRE2

208. L-lactaldehyde:NADP+ 1-oxidoreductase (No1)
   1.0443e-06 prot_P38715 + pmet_r_0688 -> (S)-lactaldehyde + NADP(+)  (cytoplasm)
   Genes: GRE3

209. lactaldehyde dehydrogenase (No1)
   (S)-lactaldehyde + H2O + NAD + 2.4582e-06 prot_Q12068 -> (S)-lactate + 2 H+ + NADH  (cytoplasm)
   Genes: GRE2

210. isocitrate dehydrogenase (NADP) (No1)
   isocitrate + NADP(+) + 4.7646e-06 prot_P41939 -> 2-oxoglutarate + CO2 + NADPH  (cytoplasm)
   Genes: IDP2

211. L-erythro-4-hydroxyglutamate:2-oxoglutarate aminotransferase (No1)
   2-oxoglutarate + erythro-4-hydroxy-L-glutamic acid + 8.6266e-07 prot_P23542 -> 4-hydroxy-2-oxoglutarate + L-glutamate  (cytoplasm)
   Genes: AAT2

212. gamma-glutamylcysteine synthetase (No1)
   ATP + L-cysteine + L-glutamate + 2.726e-08 prot_P32477 -> ADP + H+ + L-gamma-glutamyl-L-cysteine + phosphate  (cytoplasm)
   Genes: GSH1

213. glutamate 5-kinase (No1)
   ATP + L-glutamate + 2.4123e-05 prot_P32264 -> ADP + L-gamma-glutamyl phosphate  (cytoplasm)
   Genes: PRO1

214. glutamate-5-semialdehyde dehydrogenase (No1)
   H+ + L-gamma-glutamyl phosphate + NADPH + 3.1271e-06 prot_P54885 -> L-glutamic 5-semialdehyde + NADP(+) + phosphate  (cytoplasm)
   Genes: PRO2

215. L-glutamate 5-semialdehyde dehydratase
   L-glutamic 5-semialdehyde -> 1-pyrroline-5-carboxylate + H+ + H2O  (cytoplasm)

216. L-glutamate 5-semialdehyde dehydratase (reversible)
   1-pyrroline-5-carboxylate + H+ + H2O -> L-glutamic 5-semialdehyde  (cytoplasm)

217. pyrroline-5-carboxylate reductase (No1)
   1-pyrroline-5-carboxylate + 2 H+ + NADPH + 4.0026e-07 prot_P32263 -> L-proline + NADP(+)  (cytoplasm)
   Genes: PRO3

218. prolyl-tRNA synthetase (No1)
   ATP + L-proline + tRNA(Pro) + 4.9603e-05 prot_P38708 -> AMP + diphosphate + H+ + Pro-tRNA(Pro)  (cytoplasm)
   Genes: YHR020W

219. protein pseudoreaction
   0.57284 Ala-tRNA(Ala) + 0.200644 Arg-tRNA(Arg) + 0.126979 Asn-tRNA(Asn) + 0.371447 Asp-tRNA(Asp) + 0.0082405 Cys-tRNA(Cys) + 0.131598 Gln-tRNA(Gln) + 0.376816 Glu-tRNA(Glu) + 0.362582 Gly-tRNA(Gly) + 0.0827796 His-tRNA(His) + 0.240598 Ile-tRNA(Ile) + 0.370073 Leu-tRNA(Leu) + 0.357338 Lys-tRNA(Lys) + 0.063302 Met-tRNA(Met) + 0.167182 Phe-tRNA(Phe) + 0.205638 Pro-tRNA(Pro) + 0.231483 Ser-tRNA(Ser) + 0.238974 Thr-tRNA(Thr) + 0.0354591 Trp-tRNA(Trp) + 0.127353 Tyr-tRNA(Tyr) + 0.330369 Val-tRNA(Val) -> 0.57284 tRNA(Ala) + 0.200644 tRNA(Arg) + 0.126979 tRNA(Asn) + 0.371447 tRNA(Asp) + 0.0082405 tRNA(Cys) + 0.131598 tRNA(Gln) + 0.376816 tRNA(Glu) + 0.362582 tRNA(Gly) + 0.0827796 tRNA(His) + 0.240598 tRNA(Ile) + 0.370073 tRNA(Leu) + 0.357338 tRNA(Lys) + 0.063302 tRNA(Met) + 0.167182 tRNA(Phe) + 0.205638 tRNA(Pro) + 0.231483 tRNA(Ser) + 0.238974 tRNA(Thr) + 0.0354591 tRNA(Trp) + 0.127353 tRNA(Tyr) + 0.330369 tRNA(Val) + protein  (cytoplasm)

220. alanyl-tRNA synthetase (No1)
   ATP + L-alanine + tRNA(Ala) + 2.3148e-06 prot_P40825 -> Ala-tRNA(Ala) + AMP + diphosphate  (cytoplasm)
   Genes: ALA1

221. D-aminoacyl-tRNA deacylase (DTD) (EC 3.1.1.96) (D-tyrosyl-tRNA(Tyr) deacylase) (Gly-tRNA(Ala) deacylase) (EC 3.1.1.-) (reversible) (No1)
   L-glycine + tRNA(Ala) + 9.2593e-07 prot_Q07648 -> H2O + Glycyl-tRNA(Ala)  (cytoplasm)
   Genes: DTD1

222. D-aminoacyl-tRNA deacylase (DTD) (EC 3.1.1.96) (D-tyrosyl-tRNA(Tyr) deacylase) (Gly-tRNA(Ala) deacylase) (EC 3.1.1.-) (No1)
   H2O + Glycyl-tRNA(Ala) + 9.2593e-07 prot_Q07648 -> L-glycine + tRNA(Ala)  (cytoplasm)
   Genes: DTD1

223. glycyl-tRNA synthetase (arm)
   ATP + L-glycine + tRNA(Gly) -> pmet_r_0512  (cytoplasm)
   Genes: GRS1 or GRS2

224. glycyl-tRNA synthetase (No1)
   pmet_r_0512 + 0.00038052 prot_P38088 -> AMP + diphosphate + Gly-tRNA(Gly)  (cytoplasm)
   Genes: GRS1

225. glycyl-tRNA synthetase (No2)
   pmet_r_0512 + 1.74703e-05 prot_Q06817 -> AMP + diphosphate + Gly-tRNA(Gly)  (cytoplasm)
   Genes: GRS2

226. phosphoribosylglycinamidine synthetase (No1)
   5-phosphoribosylamine + ATP + L-glycine + 3.9683e-05 prot_P07244 -> 5-phospho-ribosyl-glycineamide + ADP + H+ + phosphate  (cytoplasm)
   Genes: ADE57

227. glycinamide ribotide transformylase (No1)
   10-formyl-THF + 5-phospho-ribosyl-glycineamide + 3.7037e-05 prot_P04161 -> 5'-phosphoribosyl-N-formylglycineamide + H+ + THF  (cytoplasm)
   Genes: ADE8

228. 5'-phosphoribosylformyl glycinamidine synthetase (No1)
   5'-phosphoribosyl-N-formylglycineamide + ATP + H2O + L-glutamine + 5.48158e-05 prot_P38972 -> 5'-phosphoribosyl-N-formylglycineamidine + ADP + H+ + L-glutamate + phosphate  (cytoplasm)
   Genes: ADE6

229. phopshoribosylaminoimidazole synthetase (No1)
   5'-phosphoribosyl-N-formylglycineamidine + ATP + 3.9683e-05 prot_P07244 -> 5'-phosphoribosyl-5-aminoimidazole + ADP + 2 H+ + phosphate  (cytoplasm)
   Genes: ADE57

230. 4-amino-5-hydroxymethyl-2-methylpyrimidine synthetase
   5'-phosphoribosyl-5-aminoimidazole + 2 H+ -> 4-amino-5-hydroxymethyl-2-methylpyrimidine + glycolaldehyde + phosphate  (cytoplasm)
   Genes: THI5

231. phosphoribosylaminoimidazole-carboxylase (No1)
   5'-phosphoribosyl-5-aminoimidazole + ATP + CO2 + H2O + 6.9444e-06 prot_P21264 -> ADP + H+ + phosphate + phosphoribosyl-carboxy-aminoimidazole  (cytoplasm)
   Genes: ADE2

232. phosphoribosyl amino imidazolesuccinocarbozamide synthetase (No1)
   ATP + L-aspartate + phosphoribosyl-carboxy-aminoimidazole + 3.5879e-06 prot_P27616 -> 5'-phosphoribosyl-4-(N-succinocarboxamide)-5-aminoimidazole + ADP + H+ + phosphate  (cytoplasm)
   Genes: ADE1

233. adenylosuccinate lyase (AICAR) (No1)
   5'-phosphoribosyl-4-(N-succinocarboxamide)-5-aminoimidazole + 3.7037e-05 prot_Q05911 -> AICAR + fumarate  (cytoplasm)
   Genes: ADE13

234. phosphoribosylaminoimidazolecarboxamide formyltransferase (arm)
   10-formyl-THF + AICAR -> pmet_r_0912  (cytoplasm)
   Genes: ADE16 or ADE17

235. phosphoribosylaminoimidazolecarboxamide formyltransferase (No1)
   3.23e-05 prot_P54113 + pmet_r_0912 -> phosphoribosyl-formamido-carboxamide + THF  (cytoplasm)
   Genes: ADE16

236. inosine monophosphate cyclohydrolase (arm)
   phosphoribosyl-formamido-carboxamide -> pmet_r_0570  (cytoplasm)
   Genes: ADE16 or ADE17

237. inosine monophosphate cyclohydrolase (No1)
   pmet_r_0570 + 3.23e-05 prot_P54113 -> H2O + IMP  (cytoplasm)
   Genes: ADE16

238. IMP dehydrogenase (arm)
   H2O + IMP + NAD -> pmet_r_0565  (cytoplasm)
   Genes: IMD2 or IMD3 or IMD4

239. IMP dehydrogenase (No1)
   pmet_r_0565 + 0.00011292 prot_P38697 -> H+ + NADH + xanthosine-5-phosphate  (cytoplasm)
   Genes: IMD2

240. 5'-nucleotidase (XMP)
   H2O + xanthosine-5-phosphate -> phosphate + xanthosine  (cytoplasm)

241. GMP synthase (No1)
   ATP + H2O + L-glutamine + xanthosine-5-phosphate + 0.00064599 prot_P38625 -> AMP + diphosphate + GMP + 2 H+ + L-glutamate  (cytoplasm)
   Genes: GUA1